One subsystem of BiGGr 562_54943, a genome-scale metabolic model of Escherichia coli (genome 562.54943): 38 reactions and 39 genes.
The model file names no subsystems; reactions are grouped by the subsystem or pathway that their identifiers have in BiGG, VMH, KEGG or MetaCyc, so a group may be only a fragment of its pathway.

1. acetylornithine deacetylase, EC 3.5.1.14, 3.5.1.16
   N(2)-acetyl-L-ornithine + H2O → acetate + L-ornithinium(1+)  (cytosol)
   Genes: PLFGEGPH_03874

2. ornithine carbamoyltransferase
   carbamoyl phosphate(2-) + L-ornithinium(1+) ⇌ L-citrulline + hydron + phosphate  (cytosol)
   Genes: PLFGEGPH_04176 or PLFGEGPH_04176

3. argininosuccinate synthase, EC 6.3.4.5
   L-aspartate(1-) + ATP(4-) + L-citrulline → adenosine 5'-monophosphate(2-) + (N(omega)-L-arginino)succinate(1-) + hydron + diphosphate(3-)  (cytosol)
   Genes: PLFGEGPH_03077

4. argininosuccinate lyase, EC 4.3.2.1
   (N(omega)-L-arginino)succinate(1-) ⇌ L-argininium(1+) + fumarate(2-)  (cytosol)
   Genes: PLFGEGPH_03877

5. arginine decarboxylase, EC 4.1.1.19
   L-argininium(1+) + hydron → agmatinium(2+) + CO2  (cytosol)
   Genes: PLFGEGPH_04041

6. agmatinase, EC 3.5.3.11
   agmatinium(2+) + H2O → 1,4-butanediammonium + carbamimidic acid  (cytosol)
   Genes: PLFGEGPH_02852

7. Putrescine Transaminase, EC 2.6.1.29, 2.6.1.82
   2-oxoglutarate(2-) + 1,4-butanediammonium → 4-ammoniobutanal + L-glutamate(1-)  (cytosol)
   Genes: PLFGEGPH_02983

8. Aminobutyraldehyde dehydrogenase, EC 1.2.1.-, 1.2.1.19, 1.2.1.3
   4-ammoniobutanal + H2O + NAD(1-) → gamma-aminobutyric acid + 2 hydron + NADH(2-)  (cytosol)
   Genes: PLFGEGPH_01351

9. 4-aminobutyrate transaminase, EC 2.6.1.19
   gamma-aminobutyric acid + 2-oxoglutarate(2-) → L-glutamate(1-) + 4-oxobutanoate  (cytosol)
   Genes: PLFGEGPH_02576 or PLFGEGPH_01208

10. acetylornithine transaminase, EC 2.6.1.11
   N(2)-acetyl-L-ornithine + 2-oxoglutarate(2-) ⇌ 2-acetamido-5-oxopentanoate + L-glutamate(1-)  (cytosol)
   Genes: PLFGEGPH_01659 or PLFGEGPH_03268 or PLFGEGPH_02576 or PLFGEGPH_01208

11. N-acetyl-g-glutamyl-phosphate reductase, EC 1.2.1.38
   2-acetamido-5-oxopentanoate + NADP(3-) + phosphate ⇌ N-acetyl-L-gamma-glutamyl phosphate(3-) + hydron + NADPH(4-)  (cytosol)
   Genes: PLFGEGPH_03875

12. glutamate-5-semialdehyde dehydrogenase, EC 1.2.1.41
   L-gamma-glutamyl phosphate(2-) + hydron + NADPH(4-) → L-glutamic 5-semialdehyde zwitterion + NADP(3-) + phosphate  (cytosol)
   Genes: PLFGEGPH_00240

13. L-glutamate 5-semialdehyde dehydratase (spontaneous)
   L-glutamic 5-semialdehyde zwitterion → (S)-1-pyrroline-5-carboxylate + H2O + hydron  (cytosol)
   Genes: none (spontaneous)

14. adenosylmethionine decarboxylase, EC 4.1.1.50
   (S)-S-adenosyl-L-methionine + hydron → S-adenosylmethioninaminium + CO2  (cytosol)
   Genes: PLFGEGPH_00113

15. spermidine synthase, EC 2.5.1.16
   S-adenosylmethioninaminium + 1,4-butanediammonium → 5'-S-methyl-5'-thioadenosine + hydron + spermidine(3+)  (cytosol)
   Genes: PLFGEGPH_00114

16. methylthioadenosine nucleosidase, EC 3.2.2.16, 3.2.2.9
   5'-S-methyl-5'-thioadenosine + H2O → S-methyl-5-thio-D-ribofuranose + adenine  (cytosol)
   Genes: PLFGEGPH_00152

17. pyrroline-5-carboxylate reductase, EC 1.5.1.2
   (S)-1-pyrroline-5-carboxylate + 2 hydron + NADPH(4-) → NADP(3-) + L-proline  (cytosol)
   Genes: PLFGEGPH_00284

18. succinate-semialdehyde dehydrogenase (NADP), EC 1.2.1.16, 1.2.1.79
   H2O + NADP(3-) + 4-oxobutanoate → 2 hydron + NADPH(4-) + succinate(2-)  (cytosol)
   Genes: PLFGEGPH_01431 or PLFGEGPH_02575

19. Succinylarginine dihydrolase, EC 3.5.3.23
   2 H2O + 2 hydron + N(2)-(3-carboxylatopropionyl)-L-arginine(1-) → CO2 + 2 ammonium + N(2)-succinyl-L-ornithinate(1-)  (cytosol)
   Genes: PLFGEGPH_01656

20. Succinylornithine transaminase, EC 2.6.1.81
   2-oxoglutarate(2-) + N(2)-succinyl-L-ornithinate(1-) → L-glutamate(1-) + N-succinyl-L-glutamic 5-semialdehyde(2-)  (cytosol)
   Genes: PLFGEGPH_01659

21. glutamate 5-kinase, EC 2.7.2.11
   ATP(4-) + L-glutamate(1-) → ADP(3-) + L-gamma-glutamyl phosphate(2-)  (cytosol)
   Genes: PLFGEGPH_00239

22. N-acetylglutamate synthase, EC 2.3.1.1
   acetyl-CoA(4-) + L-glutamate(1-) → N-acetyl-L-glutamate(2-) + coenzyme A(4-) + hydron  (cytosol)
   Genes: PLFGEGPH_02734

23. acetylglutamate kinase, EC 2.7.2.8
   N-acetyl-L-glutamate(2-) + ATP(4-) → N-acetyl-L-gamma-glutamyl phosphate(3-) + ADP(3-)  (cytosol)
   Genes: PLFGEGPH_03876

24. Ornithine Decarboxylase, EC 4.1.1.17
   hydron + L-ornithinium(1+) → CO2 + 1,4-butanediammonium  (cytosol)
   Genes: PLFGEGPH_02878 or PLFGEGPH_00589

25. Succinylglutamic semialdehyde dehydrogenase, EC 1.2.1.71
   H2O + NAD(1-) + N-succinyl-L-glutamic 5-semialdehyde(2-) → 2 hydron + NADH(2-) + N-(3-carboxylatopropanoyl)-L-glutamate(3-)  (cytosol)
   Genes: PLFGEGPH_01657

26. Succinylglutamate desuccinylase, EC 3.5.1.96
   H2O + N-(3-carboxylatopropanoyl)-L-glutamate(3-) → L-glutamate(1-) + succinate(2-)  (cytosol)
   Genes: PLFGEGPH_01655

27. Proline dehydrogenase (q8)
   L-proline + ubiquinone-8 → (S)-1-pyrroline-5-carboxylate + hydron + ubiquinol-8  (cytosol)
   Genes: PLFGEGPH_00914

28. 1-pyrroline-5-carboxylate dehydrogenase, EC 1.2.1.88, 1.5.1.12
   (S)-1-pyrroline-5-carboxylate + 2 H2O + NAD(1-) → L-glutamate(1-) + hydron + NADH(2-)  (cytosol)
   Genes: PLFGEGPH_00914

29. Glutathionylspermidine synthetase, EC 6.3.1.8, 6.3.1.9
   ATP(4-) + glutathionate(1-) + spermidine(3+) → ADP(3-) + glutathionylspermidinium(2+) + hydron + phosphate  (cytosol)
   Genes: PLFGEGPH_02901

30. Glutathionylspermidine amidase, EC 3.5.1.-, 3.5.1.78
   glutathionylspermidinium(2+) + H2O → glutathionate(1-) + spermidine(3+)  (cytosol)
   Genes: PLFGEGPH_02901

31. Spermidine acetyltransferase, EC 2.3.1.57
   acetyl-CoA(4-) + spermidine(3+) → N(1)-acetylspermidinium(2+) + coenzyme A(4-) + hydron  (cytosol)
   Genes: PLFGEGPH_01491

32. Spermidine acetyltransferase (N8), EC 2.3.1.57, 2.6.1.29
   acetyl-CoA(4-) + spermidine(3+) → coenzyme A(4-) + hydron + N(8)-acetylspermidinium(2+)  (cytosol)
   Genes: PLFGEGPH_01491

33. aminopropylcadaverine synthase, EC 2.5.1, 2.5.1.16
   cadaverine(2+) + S-adenosylmethioninaminium → 5'-S-methyl-5'-thioadenosine + hydron + aminopropylcadaverine(3+)  (cytosol)
   Genes: PLFGEGPH_00114

34. succinate-semialdehyde dehydrogenase (NAD), EC 1.2.1.16, 1.2.1.24
   H2O + NAD(1-) + 4-oxobutanoate → 2 hydron + NADH(2-) + succinate(2-)  (cytosol)
   Genes: PLFGEGPH_01431

35. Arginine succinyltransferase, EC 2.3.1.109
   L-argininium(1+) + succinyl-CoA(5-) → coenzyme A(4-) + hydron + N(2)-(3-carboxylatopropionyl)-L-arginine(1-)  (cytosol)
   Genes: PLFGEGPH_01658

36. carbamoyl-phosphate synthase (glutamine-hydrolysing), EC 6.3.5.5
   2 ATP(4-) + L-glutamine + H2O + hydrogencarbonate → 2 ADP(3-) + carbamoyl phosphate(2-) + L-glutamate(1-) + 2 hydron + phosphate  (cytosol)
   Genes: PLFGEGPH_00029 and PLFGEGPH_00030

37. arginine decarboxylase, EC 4.1.1.19
   L-argininium(1+) + hydron → agmatinium(2+) + CO2  (periplasm)
   Genes: PLFGEGPH_02853

38. aminopeptidase (pro-gly)
   H2O + L-prolinylglycine zwitterion → glycine + L-proline  (cytosol)
   Genes: PLFGEGPH_02444 or PLFGEGPH_00830 or PLFGEGPH_04182 or PLFGEGPH_00232

Genes: PLFGEGPH_00240, PLFGEGPH_02983, PLFGEGPH_02576, PLFGEGPH_01208, PLFGEGPH_01431, PLFGEGPH_00113, PLFGEGPH_02852, PLFGEGPH_04041, PLFGEGPH_03077, PLFGEGPH_03875, PLFGEGPH_00114, PLFGEGPH_03874, PLFGEGPH_01658, PLFGEGPH_01655, PLFGEGPH_02901, PLFGEGPH_00914, PLFGEGPH_01491, PLFGEGPH_00284, PLFGEGPH_04176, PLFGEGPH_01659, PLFGEGPH_01657, PLFGEGPH_03268, PLFGEGPH_03877, PLFGEGPH_00029, PLFGEGPH_00030, PLFGEGPH_00239, PLFGEGPH_02575, PLFGEGPH_02853, PLFGEGPH_03876, PLFGEGPH_01656, PLFGEGPH_01351, PLFGEGPH_00152, PLFGEGPH_02734, PLFGEGPH_02878, PLFGEGPH_00589, PLFGEGPH_02444, PLFGEGPH_00830, PLFGEGPH_04182, PLFGEGPH_00232

Subsystem: Arginine and proline metabolism